# Metabolic pathways - Pseudomonas moorei (part 10 of 10)
KEGG pathway pmor01100
Organism: Pseudomonas moorei (Prokaryotes > Bacteria > other Gammaproteobacteria > Pseudomonas)
The steps and any description are KEGG's general ones. This genome's genes are matched to them by orthology.

[Further reactions]
  Nicotinamide D-ribonucleotide <=> Nicotinate D-ribonucleotide. Nicotinamide D-ribonucleotide + H2O <=> Nicotinate D-ribonucleotide + Ammonia (R02322, EC 3.5.1.42). Catalysed by nicotinamide-nucleotide amidase: PMm318_A23660.
  Deoxyuridine <=> dUMP. dUMP + H2O <=> Deoxyuridine + Orthophosphate (R02102, EC 3.1.3.5). Catalysed by 5'-nucleotidase: PMm318_A28510; 5'/3'-nucleotidase: surE_1, surE_2.
  (R)-S-Lactoylglutathione <=> Methylglyoxal. (R)-S-Lactoylglutathione <=> Glutathione + Methylglyoxal (R02530, EC 4.4.1.5). Catalysed by lactoylglutathione lyase: gloA (PMm318_A40870).
  2-Keto-D-gluconic acid <=> 6-Phospho-2-dehydro-D-gluconate. ATP + 2-Keto-D-gluconic acid <=> ADP + 6-Phospho-2-dehydro-D-gluconate (R02658, EC 2.7.1.13). Catalysed by dehydrogluconokinase: PMm318_A41030.
  6-Phospho-2-dehydro-D-gluconate <=> 6-Phospho-D-gluconate. 6-Phospho-D-gluconate + NAD+ <=> 6-Phospho-2-dehydro-D-gluconate + NADH + H+ (R02032, EC 1.1.1.43). Catalysed by phosphogluconate 2-dehydrogenase: PMm318_A41010.
  6-Phospho-2-dehydro-D-gluconate <=> 6-Phospho-D-gluconate. 6-Phospho-D-gluconate + NADP+ <=> 6-Phospho-2-dehydro-D-gluconate + NADPH + H+ (R02034, EC 1.1.1.43). Catalysed by phosphogluconate 2-dehydrogenase: PMm318_A41010.
  beta-D-Fructose 6-phosphate <=> alpha-D-Glucose 6-phosphate. alpha-D-Glucose 6-phosphate <=> beta-D-Fructose 6-phosphate (R02740, EC 5.3.1.9). Catalysed by glucose-6-phosphate isomerase: pgi.
  2-Deoxy-D-ribose 5-phosphate <=> Deoxyribose. 2-Deoxy-D-ribose 5-phosphate + ADP <=> Deoxyribose + ATP (R02750, EC 2.7.1.15). Catalysed by ribokinase: rbsK.
  3-Oxoacyl-[acyl-carrier protein] <=> (3R)-3-Hydroxyacyl-[acyl-carrier protein]. (3R)-3-Hydroxyacyl-[acyl-carrier protein] + NADP+ <=> 3-Oxoacyl-[acyl-carrier protein] + NADPH + H+ (R02767, EC 1.1.1.100). Catalysed by 3-oxoacyl-[acyl-carrier protein] reductase: PMm318_A00990, fabG_1, PMm318_A18300, fabG_2, PMm318_A34370, PMm318_A35860, fabG_3, PMm318_A54890.
  (3R)-3-Hydroxyacyl-[acyl-carrier protein] <=> trans-2,3-Dehydroacyl-[acyl-carrier protein]. (3R)-3-Hydroxyacyl-[acyl-carrier protein] <=> trans-2,3-Dehydroacyl-[acyl-carrier protein] + H2O (R10208, EC 4.2.1.59). Catalysed by 3-hydroxyacyl-[acyl-carrier protein] dehydratase / trans-2-decenoyl-[acyl-carrier protein] isomerase: fabA; 3-hydroxyacyl-[acyl-carrier-protein] dehydratase: fabZ.
  UDP-N-acetylmuramoyl-L-alanine <=> UDP-N-acetylmuramoyl-L-alanyl-D-glutamate. ATP + UDP-N-acetylmuramoyl-L-alanine + D-Glutamate <=> ADP + Orthophosphate + UDP-N-acetylmuramoyl-L-alanyl-D-glutamate (R02783, EC 6.3.2.9). Catalysed by UDP-N-acetylmuramoylalanine--D-glutamate ligase: murD (PMm318_A02160).
  UDP-N-acetylmuramoyl-L-alanyl-gamma-D-glutamyl-L-lysine <=> UDPMurNAc(oyl-L-Ala-D-gamma-Glu-L-Lys-D-Ala-D-Ala). ATP + UDP-N-acetylmuramoyl-L-alanyl-gamma-D-glutamyl-L-lysine + D-Alanyl-D-alanine <=> ADP + Orthophosphate + UDPMurNAc(oyl-L-Ala-D-gamma-Glu-L-Lys-D-Ala-D-Ala) (R04573, EC 6.3.2.10). Catalysed by UDP-N-acetylmuramoyl-tripeptide--D-alanyl-D-alanine ligase: PMm318_A02180.
  UDPMurNAc(oyl-L-Ala-D-gamma-Glu-L-Lys-D-Ala-D-Ala) <=> MurAc(oyl-L-Ala-D-gamma-Glu-L-Lys-D-Ala-D-Ala)-diphospho-undecaprenol. UDPMurNAc(oyl-L-Ala-D-gamma-Glu-L-Lys-D-Ala-D-Ala) + di-trans,poly-cis-Undecaprenyl phosphate <=> UMP + MurAc(oyl-L-Ala-D-gamma-Glu-L-Lys-D-Ala-D-Ala)-diphospho-undecaprenol (R05629, EC 2.7.8.13). Catalysed by phospho-N-acetylmuramoyl-pentapeptide-transferase: mraY.
  MurAc(oyl-L-Ala-D-gamma-Glu-L-Lys-D-Ala-D-Ala)-diphospho-undecaprenol <=> Undecaprenyl-diphospho-N-acetylmuramoyl-(N-acetylglucosamine)-L-alanyl-gamma-D-glutamyl-L-lysyl-D-alanyl-D-alanine. MurAc(oyl-L-Ala-D-gamma-Glu-L-Lys-D-Ala-D-Ala)-diphospho-undecaprenol + UDP-N-acetyl-alpha-D-glucosamine <=> Undecaprenyl-diphospho-N-acetylmuramoyl-(N-acetylglucosamine)-L-alanyl-gamma-D-glutamyl-L-lysyl-D-alanyl-D-alanine + UDP (R05662, EC 2.4.1.227). Catalysed by UDP-N-acetylglucosamine--N-acetylmuramyl-(pentapeptide) pyrophosphoryl-undecaprenol N-acetylglucosamine transferase: murG.
  XTP <=> Xanthosine 5'-phosphate. XTP + H2O <=> Xanthosine 5'-phosphate + Diphosphate (R02720, EC 3.6.1.66). Catalysed by XTP/dITP diphosphohydrolase: rdgB.
  Pantetheine <=> Pantetheine 4'-phosphate. ATP + Pantetheine <=> ADP + Pantetheine 4'-phosphate (R02971, EC 2.7.1.33). Catalysed by type III pantothenate kinase: PMm318_A06390.
  UDP-N-acetylmuramoyl-L-alanine <=> UDP-N-acetylmuramate. ATP + UDP-N-acetylmuramate + L-Alanine <=> ADP + Orthophosphate + UDP-N-acetylmuramoyl-L-alanine (R03193, EC 6.3.2.8). Catalysed by UDP-N-acetylmuramate--alanine ligase: murC (PMm318_A02130).
  O-Acetyl-L-homoserine <=> L-Cystathionine. O-Acetyl-L-homoserine + L-Cysteine <=> L-Cystathionine + Acetate (R03217, EC 2.5.1.48). Catalysed by cystathionine gamma-synthase: megL.
  4-Trimethylammoniobutanal <=> 4-Trimethylammoniobutanoate. 4-Trimethylammoniobutanal + NAD+ + H2O <=> 4-Trimethylammoniobutanoate + NADH + H+ (R03283, EC 1.2.1.3). Catalysed by aldehyde dehydrogenase (NAD+): PMm318_A41750, dhaS.
  4-Trimethylammoniobutanoate <=> Carnitine. 4-Trimethylammoniobutanoate + 2-Oxoglutarate + Oxygen <=> Carnitine + Succinate + CO2 (R02397, EC 1.14.11.1). Catalysed by gamma-butyrobetaine dioxygenase: PMm318_A07780.
  3-Hydroxyphenylacetate <=> 3,4-Dihydroxyphenylacetate. 3-Hydroxyphenylacetate + Oxygen + NADH + H+ <=> 3,4-Dihydroxyphenylacetate + NAD+ + H2O (R03299, EC 1.14.14.9). Catalysed by flavin reductase (NADH): hpaC.
  2-Carboxy-2,5-dihydro-5-oxofuran-2-acetate <=> 3-Carboxy-cis,cis-muconate (R03307, EC 5.5.1.2). Catalysed by 3-carboxy-cis,cis-muconate cycloisomerase: PMm318_A24510.
  3-Carboxy-cis,cis-muconate <=> 3,4-Dihydroxybenzoate. 3,4-Dihydroxybenzoate + Oxygen <=> 3-Carboxy-cis,cis-muconate (R01631, EC 1.13.11.3). Catalysed by protocatechuate 3,4-dioxygenase, alpha subunit: pcaG (PMm318_A34800); protocatechuate 3,4-dioxygenase, beta subunit: pcaH (PMm318_A34810).
  2-Carboxy-2,5-dihydro-5-oxofuran-2-acetate <=> 2-Oxo-2,3-dihydrofuran-5-acetate. 2-Carboxy-2,5-dihydro-5-oxofuran-2-acetate <=> 2-Oxo-2,3-dihydrofuran-5-acetate + CO2 (R03470, EC 4.1.1.44). Catalysed by 4-carboxymuconolactone decarboxylase: PMm318_A20100, pcaC (PMm318_A24530), PMm318_A33310, PMm318_A49940.
  3'-AMP <=> Adenosine. 3'-AMP + H2O <=> Adenosine + Orthophosphate (R01562, EC 3.1.3.6). Catalysed by 5'/3'-nucleotidase: surE_1, surE_2.
  3'-UMP <=> Uridine. 3'-UMP + H2O <=> Uridine + Orthophosphate (R01877, EC 3.1.3.6). Catalysed by 5'/3'-nucleotidase: surE_1, surE_2.
  Cyanate <=> Carbamate. Cyanate + H+ + HCO3- <=> CO2 + Carbamate (R03546, EC 4.2.1.104). Catalysed by cyanate lyase: cynS_1 (PMm318_A42560), cynS_2 (PMm318_A42700), cynS_3 (PMm318_A47390).
  Carbamate <=> Carbamoyl phosphate. ATP + Carbamate <=> ADP + Carbamoyl phosphate (R01395, EC 2.7.2.2, 6.3.5.5). Catalysed by carbamate kinase: arcC; carbamoyl-phosphate synthase large subunit: carB; carbamoyl-phosphate synthase small subunit: carA.
  Hydrogen selenide <=> Selenophosphoric acid. ATP + Hydrogen selenide + H2O <=> AMP + Selenophosphoric acid + Orthophosphate (R03595, EC 2.7.9.3). Catalysed by selenide, water dikinase: selD (PMm318_A53440).
  Selenophosphoric acid <=> L-Selenocysteinyl-tRNA(Sec). L-Seryl-tRNA(Sec) + Selenophosphoric acid <=> L-Selenocysteinyl-tRNA(Sec) + Orthophosphate (R08219, EC 2.9.1.1). Catalysed by L-seryl-tRNA(Ser) seleniumtransferase: selA (PMm318_A43890).
  Glutaminyl-tRNA <=> L-Glutamine. ATP + L-Glutamine + tRNA(Gln) <=> AMP + Diphosphate + Glutaminyl-tRNA (R03652, EC 6.1.1.18). Catalysed by glutaminyl-tRNA synthetase: PMm318_A51630.
  Aminoacetone <=> Methylglyoxal. Aminoacetone + H2O + Oxygen <=> Methylglyoxal + Ammonia + Hydrogen peroxide (R02529, EC 1.4.3.21). Catalysed by primary-amine oxidase: tynA.
  Phylloquinone <=> Phylloquinol. Phylloquinone + NADH + H+ <=> Phylloquinol + NAD+ (R03816, EC 1.6.5.2). Catalysed by NAD(P)H dehydrogenase (quinone): PMm318_A41800; NAD(P)H dehydrogenase (quinone): PMm318_A32100, wrbA_1, wrbA_3; NAD(P)H dehydrogenase (quinone): PMm318_A42980.
  Glutaminyl-tRNA <=> L-Glutamyl-tRNA(Gln). Glutaminyl-tRNA + L-Glutamate + Orthophosphate + ADP <=> L-Glutamyl-tRNA(Gln) + L-Glutamine + ATP + H2O (R03905, EC 6.3.5.7). Catalysed by aspartyl-tRNA(Asn)/glutamyl-tRNA(Gln) amidotransferase subunit A: gatA (PMm318_A20140); aspartyl-tRNA(Asn)/glutamyl-tRNA(Gln) amidotransferase subunit B: gatB (PMm318_A20130); aspartyl-tRNA(Asn)/glutamyl-tRNA(Gln) amidotransferase subunit C: gatC (PMm318_A20150).
  3'-CMP <=> Cytidine. 3'-CMP + H2O <=> Cytidine + Orthophosphate (R02370, EC 3.1.3.6). Catalysed by 5'/3'-nucleotidase: surE_1, surE_2.
  2-Hydroxyglutarate <=> 2-Hydroxyglutaryl-CoA. Acetyl-CoA + 2-Hydroxyglutarate <=> Acetate + 2-Hydroxyglutaryl-CoA (R04000, EC 2.8.3.12). Catalysed by glutaconate CoA-transferase, subunit B: PMm318_A24470.
  3-Hydroxyisovaleryl-CoA <=> 3-Methylcrotonyl-CoA. 3-Hydroxyisovaleryl-CoA <=> 3-Methylcrotonyl-CoA + H2O (R04137, EC 4.2.1.17). Catalysed by enoyl-CoA hydratase: PMm318_A41330, PMm318_A53740; 3-hydroxyacyl-CoA dehydrogenase / enoyl-CoA hydratase / 3-hydroxybutyryl-CoA epimerase: PMm318_A55010; 3-hydroxyacyl-CoA dehydrogenase / enoyl-CoA hydratase / 3-hydroxybutyryl-CoA epimerase / enoyl-CoA isomerase: fadB.
  2-Aminoethylphosphonate <=> Phosphonoacetaldehyde. 2-Aminoethylphosphonate + Pyruvate <=> Phosphonoacetaldehyde + L-Alanine (R04152, EC 2.6.1.37). Catalysed by 2-aminoethylphosphonate-pyruvate transaminase: PMm318_A37440, phnW (PMm318_A52070).
  (2S,3S)-3-Hydroxy-2-methylbutanoyl-CoA <=> 2-Methylacetoacetyl-CoA. (2S,3S)-3-Hydroxy-2-methylbutanoyl-CoA + NAD+ <=> 2-Methylacetoacetyl-CoA + NADH + H+ (R04203, EC 1.1.1.35). Catalysed by 3-hydroxyacyl-CoA dehydrogenase / enoyl-CoA hydratase / 3-hydroxybutyryl-CoA epimerase: PMm318_A55010; 3-hydroxyacyl-CoA dehydrogenase / enoyl-CoA hydratase / 3-hydroxybutyryl-CoA epimerase / enoyl-CoA isomerase: fadB.
  (2S,3S)-3-Hydroxy-2-methylbutanoyl-CoA <=> 2-Methylbut-2-enoyl-CoA. (2S,3S)-3-Hydroxy-2-methylbutanoyl-CoA <=> 2-Methylbut-2-enoyl-CoA + H2O (R04204, EC 4.2.1.17). Catalysed by enoyl-CoA hydratase: PMm318_A41330, PMm318_A53740; 3-hydroxyacyl-CoA dehydrogenase / enoyl-CoA hydratase / 3-hydroxybutyryl-CoA epimerase: PMm318_A55010; 3-hydroxyacyl-CoA dehydrogenase / enoyl-CoA hydratase / 3-hydroxybutyryl-CoA epimerase / enoyl-CoA isomerase: fadB.
  2-Methylbut-2-enoyl-CoA <=> (S)-2-Methylbutanoyl-CoA. (S)-2-Methylbutanoyl-CoA + Acceptor <=> 2-Methylbut-2-enoyl-CoA + Reduced acceptor (R03172, EC 1.3.8.1, 1.3.8.7). Catalysed by butyryl-CoA dehydrogenase: PMm318_A41320; acyl-CoA dehydrogenase: PMm318_A41710, PMm318_A48010, PMm318_A48110, PMm318_A51760, PMm318_A54210.
  (1E)-4-Oxobut-1-ene-1,2,4-tricarboxylate <=> (1E,3E)-4-Hydroxybuta-1,3-diene-1,2,4-tricarboxylate (R07839, EC 5.3.2.8). Catalysed by 4-oxalomesaconate tautomerase: PMm318_A31900.
  trans-3-Hydroxy-L-proline <=> 1-Pyrroline-2-carboxylate. trans-3-Hydroxy-L-proline <=> 1-Pyrroline-2-carboxylate + H2O (R04374, EC 4.2.1.77). Catalysed by trans-L-3-hydroxyproline dehydratase: PMm318_A48570.
  4-Carboxy-4-hydroxy-2-oxoadipate <=> (1E)-4-Oxobut-1-ene-1,2,4-tricarboxylate. 4-Carboxy-4-hydroxy-2-oxoadipate <=> (1E)-4-Oxobut-1-ene-1,2,4-tricarboxylate + H2O (R04478, EC 4.2.1.83). Catalysed by 4-oxalomesaconate hydratase: PMm318_A31880.
  Phenylpropanoate <=> cis-3-(Carboxy-ethyl)-3,5-cyclo-hexadiene-1,2-diol. Phenylpropanoate + Oxygen + NADH + H+ <=> cis-3-(Carboxy-ethyl)-3,5-cyclo-hexadiene-1,2-diol + NAD+ (R06782, EC 1.14.12.19). Catalysed by 3-phenylpropionate/trans-cinnamate dioxygenase ferredoxin component: PMm318_A43740.
  5-Hydroxyindoleacetaldehyde <=> 5-Hydroxyindoleacetate. 5-Hydroxyindoleacetaldehyde + NAD+ + H2O <=> 5-Hydroxyindoleacetate + H+ + NADH (R04903, EC 1.2.1.3). Catalysed by aldehyde dehydrogenase (NAD+): PMm318_A41750, dhaS.
  Se-Methyl-L-selenocysteine <=> Methaneselenol. Se-Methyl-L-selenocysteine + H2O <=> Pyruvate + Ammonia + Methaneselenol (R09366, EC 4.4.1.1). Catalysed by cystathionine gamma-lyase: PMm318_A35700.
  L-Selenocysteine <=> L-Selenocystathionine. O-Phosphorylhomoserine + L-Selenocysteine <=> L-Selenocystathionine + Orthophosphate (R04944, EC 2.5.1.48). Catalysed by cystathionine gamma-synthase: megL.
  L-Selenocystathionine <=> Selenohomocysteine. L-Selenocystathionine + H2O <=> Selenohomocysteine + Ammonia + Pyruvate (R04941, EC 4.4.1.13). Catalysed by cysteine-S-conjugate beta-lyase: PMm318_A43940.
  Selenohomocysteine <=> L-Selenomethionine. Selenohomocysteine + 5-Methyltetrahydropteroyltri-L-glutamate <=> L-Selenomethionine + Tetrahydropteroyltri-L-glutamate (R09365, EC 2.1.1.13, 2.1.1.14). Catalysed by 5-methyltetrahydrofolate--homocysteine methyltransferase: metH; 5-methyltetrahydropteroyltriglutamate--homocysteine methyltransferase: metE.
  L-Selenomethionine <=> Methaneselenol. L-Selenomethionine + H2O <=> Methaneselenol + Ammonia + 2-Oxobutanoate (R04770, EC 4.4.1.1). Catalysed by cystathionine gamma-lyase: PMm318_A35700.
  L-Selenomethionine <=> Selenomethionyl-tRNA(Met). ATP + L-Selenomethionine + tRNA(Met) <=> AMP + Diphosphate + Selenomethionyl-tRNA(Met) (R04773, EC 6.1.1.10). Catalysed by methionyl-tRNA synthetase: metG (PMm318_A01010).
  L-Selenocysteine <=> L-Selenocystathionine. O-Succinyl-L-homoserine + L-Selenocysteine <=> L-Selenocystathionine + Succinate (R04946, EC 2.5.1.48). Catalysed by cystathionine gamma-synthase: megL.
  Guanosine 3'-phosphate <=> Guanosine. Guanosine 3'-phosphate + H2O <=> Guanosine + Orthophosphate (R02148, EC 3.1.3.6). Catalysed by 5'/3'-nucleotidase: surE_1, surE_2.
  Ethanol <=> Acetaldehyde. Ethanol + 2 Ferricytochrome c <=> 2 Ferrocytochrome c + Acetaldehyde + 2 H+ (R05198, EC 1.1.2.8). Catalysed by alcohol dehydrogenase (cytochrome c): PMm318_A46850.
  trans-3-Chloroacrylic acid <=> trans-3-Chloroallyl aldehyde. trans-3-Chloroallyl aldehyde + H2O <=> trans-3-Chloroacrylic acid + 2 H+ (R05237, EC 1.2.1.3). Catalysed by aldehyde dehydrogenase (NAD+): PMm318_A41750, dhaS.
  trans-3-Chloroallyl aldehyde <=> trans-3-Chloro-2-propene-1-ol. trans-3-Chloro-2-propene-1-ol + NAD+ <=> trans-3-Chloroallyl aldehyde + NADH + H+ (R05233, EC 1.1.1.1). Catalysed by S-(hydroxymethyl)glutathione dehydrogenase / alcohol dehydrogenase: PMm318_A23530, PMm318_A37860, PMm318_A47950, PMm318_A50380; alcohol dehydrogenase, propanol-preferring: PMm318_A37650; alcohol dehydrogenase: yiaY_2.
  cis-3-Chloroacrylic acid <=> cis-3-Chloroallyl aldehyde. cis-3-Chloroallyl aldehyde + H2O <=> cis-3-Chloroacrylic acid + 2 H+ (R05238, EC 1.2.1.3). Catalysed by aldehyde dehydrogenase (NAD+): PMm318_A41750, dhaS.
  cis-3-Chloroallyl aldehyde <=> cis-3-Chloro-2-propene-1-ol. cis-3-Chloro-2-propene-1-ol + NAD+ <=> cis-3-Chloroallyl aldehyde + NADH + H+ (R05234, EC 1.1.1.1). Catalysed by S-(hydroxymethyl)glutathione dehydrogenase / alcohol dehydrogenase: PMm318_A23530, PMm318_A37860, PMm318_A47950, PMm318_A50380; alcohol dehydrogenase, propanol-preferring: PMm318_A37650; alcohol dehydrogenase: yiaY_2.
  Chloroacetic acid <=> Chloroacetaldehyde. Chloroacetaldehyde + NAD+ + H2O <=> Chloroacetic acid + NADH + H+ (R05286, EC 1.2.1.3). Catalysed by aldehyde dehydrogenase (NAD+): PMm318_A41750, dhaS.
  Chloroacetaldehyde <=> 2-Chloroethanol. 2-Chloroethanol + 2 Ferricytochrome c <=> Chloroacetaldehyde + 2 Ferrocytochrome c + 2 H+ (R05285, EC 1.1.2.8). Catalysed by alcohol dehydrogenase (cytochrome c): PMm318_A46850.
  2-Chloromaleylacetate <=> 2-Maleylacetate. 2-Chloromaleylacetate + NADH <=> 2-Maleylacetate + NAD+ + Cl- (R05355, EC 1.3.1.32). Catalysed by maleylacetate reductase: PMm318_A50770.
  D-Galactarate <=> 5-Dehydro-4-deoxy-D-glucarate. D-Galactarate <=> 5-Dehydro-4-deoxy-D-glucarate + H2O (R05608, EC 4.2.1.42). Catalysed by galactarate dehydratase: garD (PMm318_A20080).
  Cobalt-precorrin 3 <=> Cobalt-precorrin 4. Cobalt-precorrin 3 + S-Adenosyl-L-methionine <=> Cobalt-precorrin 4 + S-Adenosyl-L-homocysteine (R05809, EC 2.1.1.131). Catalysed by cobalt-precorrin 5A hydrolase / cobalt-factor III methyltransferase / precorrin-3B C17-methyltransferase: cobJ.
  L-Allothreonine <=> Glycine. L-Allothreonine <=> Glycine + Acetaldehyde (R06171, EC 4.1.2.48). Catalysed by threonine aldolase: PMm318_A07550, ltaE.
  2-Fluorobenzoate <=> 2-Fluorocyclohexadiene-cis,cis-1,2-diol-1-carboxylate. 2-Fluorobenzoate + NADH + H+ + Oxygen <=> 2-Fluorocyclohexadiene-cis,cis-1,2-diol-1-carboxylate + NAD+ (R08100, EC 1.14.12.10). Catalysed by benzoate/toluate 1,2-dioxygenase subunit alpha: benA; benzoate/toluate 1,2-dioxygenase subunit beta: benB; benzoate/toluate 1,2-dioxygenase reductase component: benC.
  3-Fluorobenzoate <=> 5-Fluorocyclohexadiene-cis,cis-1,2-diol-1-carboxylate. 3-Fluorobenzoate + NADH + H+ + Oxygen <=> 5-Fluorocyclohexadiene-cis,cis-1,2-diol-1-carboxylate + NAD+ (R08109, EC 1.14.12.10). Catalysed by benzoate/toluate 1,2-dioxygenase subunit alpha: benA; benzoate/toluate 1,2-dioxygenase subunit beta: benB; benzoate/toluate 1,2-dioxygenase reductase component: benC.
  5-Fluorocyclohexadiene-cis,cis-1,2-diol-1-carboxylate <=> 4-Fluorocatechol. 5-Fluorocyclohexadiene-cis,cis-1,2-diol-1-carboxylate + NAD+ <=> 4-Fluorocatechol + NADH + CO2 + H+ (R08112, EC 1.3.1.25). Catalysed by dihydroxycyclohexadiene carboxylate dehydrogenase: PMm318_A35250.
  4-Fluorocatechol <=> 3-Fluoro-cis,cis-muconate. 4-Fluorocatechol + Oxygen <=> 3-Fluoro-cis,cis-muconate (R08115, EC 1.13.11.1). Catalysed by catechol 1,2-dioxygenase: catA.
  3-Fluoro-cis,cis-muconate <=> 4-Fluoromuconolactone (R08116, EC 5.5.1.1). Catalysed by muconate cycloisomerase: PMm318_A33190.
  4-Fluorobenzoate <=> 4-Fluorocyclohexadiene-cis,cis-1,2-diol-1-carboxylate. 4-Fluorobenzoate + NADH + H+ + Oxygen <=> 4-Fluorocyclohexadiene-cis,cis-1,2-diol-1-carboxylate + NAD+ (R08110, EC 1.14.12.10). Catalysed by benzoate/toluate 1,2-dioxygenase subunit alpha: benA; benzoate/toluate 1,2-dioxygenase subunit beta: benB; benzoate/toluate 1,2-dioxygenase reductase component: benC.
  4-Fluorocyclohexadiene-cis,cis-1,2-diol-1-carboxylate <=> 4-Fluorocatechol. 4-Fluorocyclohexadiene-cis,cis-1,2-diol-1-carboxylate + NAD+ <=> 4-Fluorocatechol + NADH + CO2 + H+ (R08113, EC 1.3.1.25). Catalysed by dihydroxycyclohexadiene carboxylate dehydrogenase: PMm318_A35250.
  FADH2 <=> FAD. FADH2 + NAD+ <=> FAD + NADH + H+ (R09748, EC 1.5.1.36). Catalysed by flavin reductase (NADH): hpaC.
  Reduced riboflavin <=> Riboflavin. Reduced riboflavin + NAD+ <=> Riboflavin + NADH + H+ (R09750, EC 1.5.1.36). Catalysed by flavin reductase (NADH): hpaC.
  Linamarin <=> Acetone cyanohydrin. Linamarin + H2O <=> Acetone cyanohydrin + beta-D-Glucose (R10040, EC 3.2.1.21). Catalysed by beta-glucosidase: bglX.
  (2-Amino-1-hydroxyethyl)phosphonate <=> Glycine. (2-Amino-1-hydroxyethyl)phosphonate + Oxygen <=> Glycine + Orthophosphate (R10722, EC 1.13.11.78). Catalysed by 2-amino-1-hydroxyethylphosphonate dioxygenase (glycine-forming): PMm318_A09040.
  L-Allothreonine <=> L-2-Amino-3-oxobutanoic acid. L-Allothreonine + NADP+ <=> L-2-Amino-3-oxobutanoic acid + NADPH + H+ (R10851, EC 1.1.1.381). Catalysed by 3-hydroxy acid dehydrogenase / malonic semialdehyde reductase: PMm318_A17270.
  (S)-2-Aminobutanoate <=> 2-Oxobutanoate. (S)-2-Aminobutanoate + 2-Oxoglutarate <=> 2-Oxobutanoate + L-Glutamate (R10991, EC 2.6.1.42). Catalysed by branched-chain amino acid aminotransferase: PMm318_A21230, PMm318_A47060.
  (S)-2-Aminobutanoate <=> gamma-L-Glutamyl-L-2-aminobutyrate. ATP + L-Glutamate + (S)-2-Aminobutanoate <=> ADP + Orthophosphate + gamma-L-Glutamyl-L-2-aminobutyrate (R10993, EC 6.3.2.2). Catalysed by glutamate---cysteine ligase: gshA.
  gamma-L-Glutamyl-L-2-aminobutyrate <=> Ophthalmate. ATP + gamma-L-Glutamyl-L-2-aminobutyrate + Glycine <=> ADP + Orthophosphate + Ophthalmate (R10994, EC 6.3.2.3). Catalysed by glutathione synthase: gshB.
  H. pylori KDO2-lipid IVA <=> Stearoyl-KDO2-lipid IVA. Octadecanoyl-[acyl-carrier protein] + H. pylori KDO2-lipid IVA <=> Stearoyl-KDO2-lipid IVA + Acyl-carrier protein (R12193, EC 2.3.1.-). Catalysed by Kdo2-lipid IVA lauroyltransferase/acyltransferase: PMm318_A12060.
  Acyl-[acyl-carrier protein] <=> Acyl phosphate. Acyl-[acyl-carrier protein] + Orthophosphate <=> Acyl phosphate + Acyl-carrier protein (R12240, EC 2.3.1.274). Catalysed by phosphate acyltransferase: plsX (PMm318_A26950).
  Daidzin <=> Daidzein. Daidzin + H2O <=> Daidzein + beta-D-Glucose (R13051, EC 3.2.1.21). Catalysed by beta-glucosidase: bglX.
  2-Aminoethylphosphonate <=> Phosphonoacetaldehyde. 2-Aminoethylphosphonate + Oxygen + H2O <=> Phosphonoacetaldehyde + Ammonia + Hydrogen peroxide (R13389, EC 1.5.3.27). Catalysed by 2-(methylaminoethyl)phosphonate oxidase: PMm318_A09050.
  D-Cysteate <=> Pyruvate. D-Cysteate + H2O <=> Pyruvate + HSO3- + Ammonia (R13759). Catalysed by L-cysteate sulfo-lyase: PMm318_A35730.
  Acyl-[acyl-carrier protein] + Malonyl-[acyl-carrier protein] <=> 3-Oxoacyl-[acyl-carrier protein] + CO2 + Acyl-carrier protein (R02768, EC 2.3.1.179, 2.3.1.41). Catalysed by 3-oxoacyl-[acyl-carrier-protein] synthase I: PMm318_A15870, fabB; 3-oxoacyl-[acyl-carrier-protein] synthase II: PMm318_A15840, fabF_1, fabF_2.

[Other genes on the map]
  ccoN_1 (PMm318_A54050): (GenBank) cytochrome-c oxidase, cbb3-type subunit I [K00404; EC 7.1.1.9]
  ccoN_2 (PMm318_A54090): (GenBank) cytochrome-c oxidase, cbb3-type subunit I [K00404; EC 7.1.1.9]
  ccoO_1 (PMm318_A54060): (GenBank) cytochrome-c oxidase, cbb3-type subunit II [K00405]
  ccoO_2 (PMm318_A54100): (GenBank) cytochrome-c oxidase, cbb3-type subunit II [K00405]
  ccoP_1 (PMm318_A54080): (GenBank) cytochrome-c oxidase, cbb3-type subunit III [K00406]
  ccoP_2 (PMm318_A54120): (GenBank) cytochrome-c oxidase, cbb3-type subunit III [K00406]
  PMm318_A54070: CcoQ/FixQ family Cbb3-type cytochrome c oxidase assembly chaperone [K00407]
  PMm318_A54110: CcoQ/FixQ family Cbb3-type cytochrome c oxidase assembly chaperone [K00407]
  petA (PMm318_A02330): (GenBank) ubiquinol-cytochrome c reductase iron-sulfur subunit [K00411; EC 7.1.1.8]
  PMm318_A02320: cytochrome bc complex cytochrome b subunit [K00412]
  PMm318_A02310: cytochrome c1 [K00413]
  PMm318_A13540: acyl-CoA desaturase [K00507; EC 1.14.19.1]
  PMm318_A37350: hypothetical protein [K01535; EC 7.1.2.1]
  PMm318_A52950: nuclear transport factor 2 family protein [K01822; EC 5.3.3.1]
  atpB (PMm318_A11860): (GenBank) F0F1 ATP synthase subunit [K02108]
  PMm318_A11850: hypothetical protein [K02110]
  atpA (PMm318_A11820): (GenBank) F0F1 ATP synthase subunit alpha [K02111; EC 7.1.2.2, 7.2.2.1]
  atpD (PMm318_A11800): (GenBank) F0F1 ATP synthase subunit beta [K02112; EC 7.1.2.2, 7.2.2.1]
  PMm318_A11830: F0F1 ATP synthase subunit delta [K02113]
  PMm318_A11790: F0F1 ATP synthase subunit epsilon [K02114]
  atpG (PMm318_A11810): (GenBank) F0F1 ATP synthase subunit gamma [K02115]
  PMm318_A12690: cytochrome c oxidase assembly protein [K02258]
  ctaD (PMm318_A12700): (GenBank) cytochrome c oxidase subunit I [K02274; EC 7.1.1.9]
  coxB (PMm318_A12710): (GenBank) cytochrome c oxidase subunit II [K02275; EC 7.1.1.9]
  PMm318_A12680: cytochrome c oxidase subunit 3 [K02276; EC 7.1.1.9]
  PMm318_A21100: cytochrome o ubiquinol oxidase subunit III [K02299]
  cyoD (PMm318_A21110): (GenBank) cytochrome o ubiquinol oxidase subunit IV [K02300]
  waaC (PMm318_A16340): (GenBank) lipopolysaccharide heptosyltransferase I [K02841; EC 2.4.99.23]
  waaF (PMm318_A16330): (GenBank) lipopolysaccharide heptosyltransferase II [K02843; EC 2.4.99.24]
  PMm318_A16350: glycosyltransferase family 4 protein [K02844; EC 2.4.1.-]
  PMm318_A16480: hypothetical protein [K02847; EC 2.4.99.26]
  rfaP (PMm318_A16360): (GenBank) lipopolysaccharide core heptose(I) kinase RfaP [K02848; EC 2.7.1.235]
  PMm318_A02200: penicillin-binding protein 2 [K03587; EC 3.4.16.4]
  mtgA (PMm318_A08760): (GenBank) monofunctional biosynthetic peptidoglycan transglycosylase [K03814; EC 2.4.99.28]
  PMm318_A03790: NAD(P)/FAD-dependent oxidoreductase [K03885; EC 1.6.5.9]
  mrcB (PMm318_A03440): (GenBank) penicillin-binding protein 1B [K05365; EC 2.4.99.28, 3.4.16.4]
  PMm318_A15570: penicillin-binding protein 1A [K05366; EC 2.4.99.28, 3.4.16.4]
  mrdA_1 (PMm318_A05210): (GenBank) penicillin-binding protein 2 [K05515; EC 3.4.16.4]
  mrdA_2 (PMm318_A29500): (GenBank) penicillin-binding protein 2 [K05515; EC 3.4.16.4]
  PMm318_A05170: D-alanyl-D-alanine carboxypeptidase family protein [K07258; EC 3.4.16.4]
  dacB (PMm318_A54530): (GenBank) D-alanyl-D-alanine carboxypeptidase/D-alanyl-D-alanine-endopeptidase [K07259; EC 3.4.16.4, 3.4.21.-]
  PMm318_A00750: hypothetical protein [K08738]
  PMm318_A34530: cytochrome c family protein [K08738]
  PMm318_A50200: c-type cytochrome [K08738]
  PMm318_A60390: AGE family epimerase/isomerase [K18479; EC 5.3.1.31]
  PMm318_A08990: hypothetical protein [K21830; EC 3.1.3.75]
  PMm318_A09260: fumarylacetoacetate hydrolase family protein [K29029; EC 5.3.2.2]
  PMm318_A39310: alpha-hydroxy acid oxidase [K29125; EC 1.1.5.15]

[Modules complete in this genome]
  Valine/isoleucine biosynthesis, pyruvate => valine / 2-oxobutanoate => isoleucine (M00019)
  Serine biosynthesis, glycerate-3P => serine (M00020)
  Cysteine biosynthesis, serine => cysteine (M00021)
  Shikimate pathway, phosphoenolpyruvate + erythrose-4P => chorismate (M00022)
  Tryptophan biosynthesis, chorismate => tryptophan (M00023)
  Phenylalanine biosynthesis, chorismate => phenylpyruvate => phenylalanine (M00024)
  Riboflavin biosynthesis, plants and bacteria, GTP => riboflavin/FMN/FAD (M00125)
  Tetrahydrofolate biosynthesis, GTP => THF (M00126)
  Histidine biosynthesis, PRPP => histidine (M00026)
  Ornithine biosynthesis, glutamate => ornithine (M00028)
  Methionine degradation (M00035)
  Pyrimidine degradation, uracil => beta-alanine, thymine => 3-aminoisobutanoate (M00046)
  De novo purine biosynthesis, PRPP + glutamine => IMP (M00048)
  Adenine ribonucleotide biosynthesis, IMP => ADP,ATP (M00049)
  Guanine ribonucleotide biosynthesis, IMP => GDP,GTP (M00050)
  Pyrimidine ribonucleotide biosynthesis, UMP => UDP/UTP,CDP/CTP (M00052)
  Cytochrome c oxidase, cbb3-type (M00156)
  Deoxyribonucleotide biosynthesis, ADP/GDP/CDP/UDP => dATP/dGTP/dCTP/dUTP (M00053)
  Methionine salvage pathway (M00034)
  Leucine degradation, leucine => acetoacetate + acetyl-CoA (M00036)
  Tyrosine biosynthesis, chorismate => arogenate => tyrosine (M00040)
  beta-Oxidation, acyl-CoA synthesis (M00086)
  Polyamine biosynthesis, arginine => agmatine => putrescine => spermidine (M00133)
  CMP-KDO biosynthesis, ribulose-5P => CMP-KDO (M00063)
  Cysteine biosynthesis, homocysteine + serine => cysteine (M00338)
  Tyrosine degradation, tyrosine => homogentisate (M00044)
  Histidine degradation, histidine => N-formiminoglutamate => glutamate (M00045)
  NADH:quinone oxidoreductase, prokaryotes (M00144)
  Succinate dehydrogenase, prokaryotes (M00149)
  Citrate cycle, first carbon oxidation, oxaloacetate => 2-oxoglutarate (M00010)
  Citrate cycle, second carbon oxidation, 2-oxoglutarate => oxaloacetate (M00011)
  Glycolysis, core module involving three-carbon compounds (M00002)
  Gluconeogenesis, oxaloacetate => fructose-6P (M00003)
  Pentose phosphate pathway (Pentose phosphate cycle) (M00004)
  PRPP biosynthesis, ribose-5P => PRPP (M00005)
  Pentose phosphate pathway, oxidative phase, glucose-6P => ribulose-5P (M00006)
  NAD biosynthesis, aspartate => quinolinate => NAD (M00115)
  Ubiquinone biosynthesis, prokaryotes, chorismate (+ polyprenyl-PP) => ubiquinol (M00117)
  Glutathione biosynthesis, glutamate => glutathione (M00118)
  Pantothenate biosynthesis, valine/L-aspartate => pantothenate (M00119)
  Pentose phosphate pathway, non-oxidative phase, fructose-6P => ribose-5P (M00007)
  Entner-Doudoroff pathway, glucose-6P => glyceraldehyde-3P + pyruvate (M00008)
  Citrate cycle (TCA cycle, Krebs cycle) (M00009)
  Proline biosynthesis, glutamate => proline (M00015)
  Lysine biosynthesis, succinyl-DAP pathway, aspartate => lysine (M00016)
  Methionine biosynthesis, aspartate => homoserine => methionine (M00017)
  Threonine biosynthesis, aspartate => homoserine => threonine (M00018)
  Coenzyme A biosynthesis, pantothenate => CoA (M00120)
  Heme biosynthesis, plants and bacteria, glutamate => heme (M00121)
  Cobalamin biosynthesis, cobyrinate a,c-diamide => cobalamin (M00122)
  Biotin biosynthesis, pimeloyl-ACP/CoA => biotin (M00123)
  Pyridoxal phosphate biosynthesis, erythrose-4P => pyridoxal-P (M00124)
  Assimilatory sulfate reduction, sulfate => H2S (M00176)
  Cytochrome bc1 complex respiratory unit (M00151)
  Cytochrome c oxidase, prokaryotes (M00155)
  Benzene degradation, benzene => catechol (M00548)
  UDP-Glc biosynthesis, Glc => UDP-Glc (M00549)
  Galactonate degradation, De Ley-Doudoroff pathway, galactonate => glycerate-3P (M00552)
  Betaine biosynthesis, choline => betaine (M00555)
  Glycine cleavage system (M00621)
  Und-P-alpha-L-Ara4N biosynthesis, UDP-Glc => UDP-L-Ara4FN => Und-P-alpha-L-Ara4N (M00761)
  Cytochrome o ubiquinol oxidase (M00417)
  Benzoate degradation, benzoate => catechol / methylbenzoate => methylcatechol (M00551)
  Anthranilate degradation, anthranilate => catechol (M00637)
  Catechol ortho-cleavage, catechol => 3-oxoadipate (M00568)
  Isoleucine biosynthesis, threonine => 2-oxobutanoate => isoleucine (M00570)
  Pimeloyl-ACP biosynthesis, BioC-BioH pathway, malonyl-ACP => pimeloyl-ACP (M00572)
  F-type ATPase, prokaryotes and chloroplasts (M00157)
  Leucine biosynthesis, 2-oxoisovalerate => 2-oxoisocaproate (M00432)
  Fatty acid biosynthesis, initiation (M00082)
  Fatty acid biosynthesis, elongation (M00083)
  Pyruvate oxidation, pyruvate => acetyl-CoA (M00307)
  beta-Oxidation (M00087)
  Phosphatidylethanolamine (PE) biosynthesis, PA => PS => PE (M00093)
  Arginine biosynthesis, ornithine => arginine (M00844)
  Siroheme biosynthesis, glutamyl-tRNA => siroheme (M00846)
  dTDP-L-Rha biosynthesis, Glc-1P => dTDP-L-Rha (M00793)
  Arginine succinyltransferase pathway, arginine => glutamate (M00879)
  Lipoic acid biosynthesis, plants and bacteria, octanoyl-ACP => dihydrolipoyl-E2/H (M00881)
  Molybdenum cofactor biosynthesis, GTP => molybdenum cofactor (M00880)
  Pyrimidine deoxyribonucleotide biosynthesis, UDP => dTTP (M00938)
  Betaine degradation, bacteria, betaine => pyruvate (M00975)
  D-Arginine racemization, D-arginine => L-arginine (M00947)
  Hydroxyproline degradation, trans-4-hydroxy-L-proline => 2-oxoglutarate (M00948)
  Proline degradation, proline => glutamate (M00970)
  Lysine degradation, bacteria, L-lysine => glutarate => succinate/acetyl-CoA (M00957)
  Guanine ribonucleotide degradation, GMP => Urate (M00959)
  UDP-GlcNAc biosynthesis, prokaryotes, Fru-6P => UDP-GlcNAc (M00909)
  Adenine ribonucleotide degradation, AMP => Urate (M00958)
  UDP-MurNAc biosynthesis, Fru-6P => UDP-MurNAc (M00995)
  UDP-GalNAcA biosynthesis, UDP-GlcNAc => UDP-GalNAcA (M01036)
  PreQ1 biosynthesis, GTP => 7-Aminomethyl-7-deazaguanine (M00988)
  UDP-GlcA/GalA biosynthesis, UDP-Glc => UDP-GlcA => UDP-GalA (M00999)
  UDP-MurNAc biosynthesis, anhMurNAc => UDP-MurNAc (M00996)
  Methylcitrate cycle (M00982)
  GDP-Man biosynthesis, Fru-6P => GDP-Man (M01000)
